# Cardiolipin Biosynthesis CL(i-12:0/i-21:0/i-16:0/i-21:0) (SMP0054166, PW055074)

Organism: Homo sapiens
Category: Disease

## Description
Cardiolipin (CL) is an important component of the inner mitochondrial membrane where it constitutes about 20% of the total lipid composition. It is essential for the optimal function of numerous enzymes that are involved in mitochondrial energy metabolism. (Wikipedia) Cardiolipin biosynthesis occurs mainly in the mitochondria, but there also exists an alternative synthesis route for CDP-diacylglycerol that takes place in the endoplasmic reticulum. This second route may supplement this pathway. All membrane-localized enzymes are coloured dark green in the image. First, dihydroxyacetone phosphate (or glycerone phosphate) from glycolysis is used by the cytosolic enzyme glycerol-3-phosphate dehydrogenase [NAD(+)] to synthesize sn-glycerol 3-phosphate. Second, the mitochondrial outer membrane enzyme glycerol-3-phosphate acyltransferase esterifies an acyl-group to the sn-1 position of sn-glycerol 3-phosphate to form 1-acyl-sn-glycerol 3-phosphate (lysophosphatidic acid or LPA). Third, the enzyme 1-acyl-sn-glycerol-3-phosphate acyltransferase converts LPA into phosphatidic acid (PA or 1,2-diacyl-sn-glycerol 3-phosphate) by esterifying an acyl-group to the sn-2 position of the glycerol backbone. PA is then transferred to the inner mitochondrial membrane to continue cardiolipin synthesis. Fourth, magnesium-dependent phosphatidate cytidylyltransferase catalyzes the conversion of PA into CDP-diacylglycerol. Fifth, CDP-diacylglycerol--glycerol-3-phosphate 3-phosphatidyltransferase synthesizes phosphatidylglycerophosphate (PGP). Sixth, phosphatidylglycerophosphatase and protein-tyrosine phosphatase dephosphorylates PGP to form phosphatidylglycerol (PG). Last, cardiolipin synthase catalyzes the synthesis of cardiolipin by transferring a phosphatidyl group from a second CDP-diacylglycerol to PG. It requires a divalent metal cation cofactor. Newly synthesized cardiolipins undergo remodeling, a process carried out by the enzyme tafazzin. A mutated tafazzin gene disrupts this post-synthetic remodeling and causes Barth syndrome (BTHS), an X-linked human disease (PMID: 16973164). BTHS patients seem to lack acyl specificity and consequently, many potential cardiolipin species can exist (PMID: 16226238).

## Reactions
1. NADH + Dihydroxyacetone phosphate + Hydrogen Ion => NAD + Glycerol 3-phosphate; catalysed by Glycerol-3-phosphate dehydrogenase [NAD(+)], cytoplasmic (GPD1)
2. Isododecanoyl-CoA + Glycerol 3-phosphate => Coenzyme A + LPA(i-12:0/0:0); catalysed by Glycerol-3-phosphate acyltransferase 1, mitochondrial (GPAM)
3. LPA(i-12:0/0:0) + Isoheneicosanoyl-CoA => Coenzyme A + PA(i-12:0/i-21:0); catalysed by 1-acyl-sn-glycerol-3-phosphate acyltransferase epsilon (AGPAT5)
4. Cytidine triphosphate + PA(i-12:0/i-21:0) => CDP-DG(i-12:0/i-21:0) + Pyrophosphate; catalysed by Phosphatidate cytidylyltransferase 2 (CDS2); EC 2.7.7.41
5. CDP-DG(i-12:0/i-21:0) + Glycerol 3-phosphate => Cytidine monophosphate + PGP(i-12:0/i-21:0); catalysed by CDP-diacylglycerol--glycerol-3-phosphate 3-phosphatidyltransferase, mitochondrial (PGS1); EC 2.7.8.5
6. Water + PGP(i-12:0/i-21:0) => Phosphate + PG(i-12:0/i-21:0); catalysed by Phosphatidylglycerophosphatase and protein-tyrosine phosphatase 1 (PTPMT1)
7. CDP-DG(i-16:0/i-21:0) + PG(i-12:0/i-21:0) => Cytidine monophosphate + CL(i-12:0/i-21:0/i-16:0/i-21:0); catalysed by Cardiolipin synthase (CRLS1)

## Linked pathways
Glycolysis via Dihydroxyacetone phosphate

## Proteins
Phosphatidate cytidylyltransferase 2 (CDS2, O95674); Cardiolipin synthase (CRLS1, Q9UJA2); CDP-diacylglycerol--glycerol-3-phosphate 3-phosphatidyltransferase, mitochondrial (PGS1, Q32NB8); Glycerol-3-phosphate acyltransferase 1, mitochondrial (GPAM, Q9HCL2); Glycerol-3-phosphate dehydrogenase [NAD(+)], cytoplasmic (GPD1, P21695); Phosphatidylglycerophosphatase and protein-tyrosine phosphatase 1 (PTPMT1, Q8WUK0); 1-acyl-sn-glycerol-3-phosphate acyltransferase epsilon (AGPAT5, Q9NUQ2)

## Metabolites
CDP-DG(i-12:0/i-21:0); CDP-DG(i-16:0/i-21:0); CL(i-12:0/i-21:0/i-16:0/i-21:0); Coenzyme A; Cytidine monophosphate; Cytidine triphosphate; Dihydroxyacetone phosphate; Glycerol 3-phosphate; Hydrogen Ion; Isododecanoyl-CoA; Isoheneicosanoyl-CoA; LPA(i-12:0/0:0); NAD; NADH; PA(i-12:0/i-21:0); PG(i-12:0/i-21:0); PGP(i-12:0/i-21:0); Phosphate; Pyrophosphate; Water

## References
PMID 16678169, PMID 21173190, PMID 22409430, PMID 18238778, PMID 16460752, PMID 24549054, PMID 7772607, PMID 14702039, PMID 17974005